1305849.3 (emmamglass/PATHGENN): Inositol phosphate metabolism
Organism: Enterococcus faecium Aus0085
8 reactions and 13 genes.
The model file names no subsystems; reactions are grouped by the subsystem or pathway that their identifiers have in BiGG, VMH, KEGG or MetaCyc, so a group may be only a fragment of its pathway.
Gene identifiers with a prefix, such as colw:A3Q33_12255, appear to be sequence matches in KEGG and can belong to other species.

1. scyllo-inositol:NADP+ oxidoreductase, EC 1.1.1.-, 1.1.1.371
   scyllo-Inositol + NADP <=> 2-Inosose + NADPH + H+  (cytosol)
   Genes: colw:A3Q33_12255 or aui:APT62_00830 or liv:LIV_1702 or afla:FHG64_05060

2. 2,4,6/3,5-Pentahydroxycyclohexanone hydro-lyase, EC 4.2.1.44
   2-Inosose => DKDI + H2O  (cytosol)
   Genes: efau:EFAU085_02853

3. ATP:5-dehydro-2-deoxy-D-gluconate 6-phosphotransferase, EC 2.7.1.92
   5-Dehydro-2-deoxy-D-gluconate + ATP <=> DKHP + ADP + H+  (cytosol)
   Genes: efau:EFAU085_02861

4. D-Chiro-Inositol:Nad+ Oxidoreductase, EC 1.1.1.18, 1.1.1.369
   (+)-chiro-inositol + NAD <=> (2R,3R,4S,5S,6R)-2,3,4,5,6-pentahydroxycyclohexanone + NADH + H+  (cytosol)
   Genes: lgn:ABM34_10290 or efau:EFAU085_02855 or paen:P40081_11740 or efau:EFAU085_02854

5. 5-Deoxy-Glucuranate Isomerase, EC 5.3.1.-
   5-Deoxy glucuronic acid <=> DKH  (cytosol)
   Genes: efau:EFAU085_02859

6. 3D-(3,5/4)-Trihydroxycyclohexane-1,2-Dione Acylhydrolase (Decyclizing), EC 3.7.1.-, 3.7.1.22
   H+ + 5-Deoxy glucuronic acid => H2O + DKDI  (cytosol)
   Genes: efau:EFAU085_02860

7. 1D-myo-Inositol 1-phosphate phosphohydrolase, EC 3.1.3.25
   Inositol 1-phosphate + H2O => Phosphate + L-Inositol  (cytosol)
   Genes: efu:HMPREF0351_11230

8. 1D-myo-Inositol 4-phosphate phosphohydrolase, EC 3.1.3.25
   Inositol 4-phosphate + H2O => Phosphate + L-Inositol  (cytosol)
   Genes: efu:HMPREF0351_11230